1163740.3 (emmamglass/PATHGENN): genome-scale metabolic model of Helicobacter pylori Shi112
File 1163740.3.sbml in the GitHub repository emmamglass/PATHGENN.

The model has 776 reactions, 870 metabolites and 457 genes. Metabolites by compartment: cytosol 817, extracellular 53.
The model file names no subsystems; reactions are grouped by the subsystem or pathway that their identifiers have in BiGG, VMH, KEGG or MetaCyc, so a group may be only a fragment of its pathway.

Subsystems (reactions, genes):
- Reactions with no subsystem: 79, 60
- Purine metabolism: 54, 39
- Exchange and demand reactions: 54, 0
- Transport: 46, 0
- Pyrimidine metabolism: 42, 33
- Fatty acid biosynthesis: 39, 11
- Cysteine and methionine metabolism: 19, 25
- Lipopolysaccharide biosynthesis: 19, 19
- Phenylalanine, tyrosine and tryptophan biosynthesis: 19, 22
- Ubiquinone and other terpenoid-quinone biosynthesis: 18, 13
- Glycine, serine and threonine metabolism: 17, 17
- Arginine and proline metabolism: 17, 14
- Glycolysis / Gluconeogenesis: 16, 21
- Folate biosynthesis: 16, 14
- Amino sugar and nucleotide sugar metabolism: 15, 12
- Glycerophospholipid metabolism: 15, 10
- Pentose phosphate pathway: 14, 14
- Alanine, aspartate and glutamate metabolism: 14, 15
- Porphyrin and chlorophyll metabolism: 14, 16
- Thiamine metabolism: 10, 10
- Nicotinate and nicotinamide metabolism: 10, 11
- Terpenoid backbone biosynthesis: 10, 9
- Pantothenate and CoA biosynthesis: 10, 7
- Lysine biosynthesis: 10, 11
- Glutathione metabolism: 9, 5
- Riboflavin metabolism: 8, 6
- Citrate cycle (TCA cycle): 7, 8
- Valine, leucine and isoleucine degradation: 7, 2
- Fructose and mannose metabolism: 7, 7
- Valine, leucine and isoleucine biosynthesis: 7, 1
- Glyoxylate and dicarboxylate metabolism: 6, 12
- Biotin metabolism: 6, 5
- Selenocompound metabolism: 6, 13
- Pyruvate metabolism: 6, 8
- Phenylalanine metabolism: 6, 7
- Peptidoglycan biosynthesis: 6, 8
- Propanoate metabolism: 5, 8
- Methane metabolism: 5, 5
- One carbon pool by folate: 4, 4
- Starch and sucrose metabolism: 4, 3
- Aminobenzoate degradation: 4, 5
- Nitrogen metabolism: 4, 6
- Vitamin B6 metabolism: 4, 4
- Drug metabolism - other enzymes: 4, 4
- Drug metabolism - cytochrome P450: 3, 1
- Glycerolipid metabolism: 3, 4
- D-Glutamine and D-glutamate metabolism: 3, 3
- Monoterpenoid biosynthesis: 3, 1
- Ether lipid metabolism: 3, 2
- Nitrotoluene degradation: 3, 2
- Sulfur metabolism: 3, 2
- beta-Alanine metabolism: 2, 3
- Cyanoamino acid metabolism: 2, 3
- Chloroalkane and chloroalkene degradation: 2, 2
- Naphthalene degradation: 2, 1
- Fatty Acid Degradation: 2, 2
- Carbon fixation in photosynthetic organisms: 2, 2
- Tryptophan metabolism: 2, 4
- molybdenum cofactor biosynthesis: 2, 4
- Aminoacyl-tRNA biosynthesis: 2, 3
- Phenylpropanoid biosynthesis: 2, 1
- Streptomycin biosynthesis: 2, 2
- Taurine and hypotaurine metabolism: 2, 2
- D-Alanine metabolism: 2, 2
- archaetidylserine and archaetidylethanolamine biosynthesis: 2, 0
- cyanate degradation: 1, 4
- Glycosphingolipid biosynthesis - ganglio series: 1, 1
- Biosynthesis of unsaturated fatty acids: 1, 2
- Metabolism of xenobiotics by cytochrome P450: 1, 1
- Tyrosine metabolism: 1, 1
- Retinol metabolism: 1, 1
- Biosynthesis of ansamycins: 1, 1
- Styrene degradation: 1, 2
- S-methyl-5'-thioadenosine degradation III: 1, 1
- Sphingolipid metabolism: 1, 1
- Steroid hormone biosynthesis: 1, 1
- enterobacterial common antigen biosynthesis: 1, 1
- beta-alanine biosynthesis II: 1, 2
- Limonene and pinene degradation: 1, 1
- superpathway of (Kdo)2-lipid A biosynthesis: 1, 1
- Kdo transfer to lipid IVA III (Chlamydia): 1, 3
- Inositol phosphate metabolism: 1, 1
- benzoyl-CoA degradation I (aerobic): 1, 1
- Synthesis and degradation of ketone bodies: 1, 3
- Benzoate degradation: 1, 1
- Xylene degradation: 1, 1
- Pentose and glucuronate interconversions: 1, 1
- Galactose metabolism: 1, 1
- base-degraded thiamine salvage: 1, 1
- trehalose degradation I (low osmolarity): 1, 1
- Fatty acid elongation: 1, 1
- superpathway of seleno-compound metabolism: 1, 1
- nitrogen fixation I (ferredoxin): 1, 0
- nitrite-dependent anaerobic methane oxidation: 1, 0
- nitrogen fixation II (flavodoxin): 1, 0
- iron reduction and absorption: 1, 0
- L-methionine biosynthesis IV (archaea): 1, 0
- nitrate reduction I (denitrification): 1, 0
- L-lysine biosynthesis I: 1, 0
- oxalate degradation I: 1, 0

Biomass reaction Biomass Reaction: 0.4 Protein biosynthesis + 0.15 RNA transcription + 0.05 DNA replication + 0.05 Lipid + 0.2 Cofactor Pool + 20 H2O + 20 ATP => Biomass + 20 ADP + 20 Phosphate